Glutathione metabolism in Shewanella denitrificans (strain OS217 / ATCC BAA-1090 / DSM 15013)
Subsystem of Path2Models BMID000000141426, a genome-scale metabolic model of Shewanella denitrificans (strain OS217 / ATCC BAA-1090 / DSM 15013). It holds 19 reactions and 30 genes.
The model assigns no subsystems; reactions are grouped by the KEGG pathway of their KEGG reaction, so a group may be only a fragment of its pathway. Arrows are two-way because the pipeline did not curate directions.

- CO(2) + D-ribulose 5-phosphate(2-) + NADPH ⇌ 6-phosphonatooxy-D-gluconate + NADP(+) in the intracellular. 6-phospho-D-gluconate:NADP+ 2-oxidoreductase (decarboxylating) (EC 1.1.1.-, 1.1.1.44), encoded by Sden_1935 or MetaCyc_GHKQ_2008_MONOMER.
- H(+) + 6-O-phosphono-D-glucono-1,5-lactone + NADPH ⇌ NADP(+) + beta-D-glucose 6-phosphate(2-) in the intracellular. D-glucose-6-phosphate:NADP+ 1-oxidoreductase (EC 1.1.1.49), encoded by Sden_2079 or MetaCyc_GHKQ_2155_MONOMER.
- CO(2) + 2-oxoglutarate + NADPH ⇌ NADP(+) + isocitrate(3-) in the intracellular. Isocitrate:NADP+ oxidoreductase (decarboxylating) (EC 1.1.1.42), encoded by Sden_1831 or Sden_2561.
- H(+) + glutathione disulfide(2-) + NADPH ⇌ NADP(+) + 2 glutathione in the intracellular. glutathione:NADP+ oxidoreductase (EC 1.6.4.2, 1.8.1.7), encoded by Sden_3592 or MetaCyc_GHKQ_3714_MONOMER.
- hydrogen peroxide + 2 glutathione ⇌ glutathione disulfide(2-) + 2 H2O in the intracellular. glutathione:hydrogen-peroxide oxidoreductase (EC 1.11.1.9), encoded by Sden_2552 or Sden_2679 or MetaCyc_GHKQ_2780_MONOMER or MetaCyc_GHKQ_2653_MONOMER.
- lipid + glutathione disulfide(2-) + 2 H2O ⇌ alkyl hydroperoxide + 2 glutathione in the intracellular. glutathione:lipid-hydroperoxide oxidoreductase (EC 1.11.1.12), encoded by MetaCyc_GHKQ_2780_MONOMER.
- H(+) + glutathione + ADP + phosphate ⇌ glycine + ATP + L-gamma-glutamyl-L-cysteinate(1-) in the intracellular. gamma-L-glutamyl-L-cysteine:glycine ligase (ADP-forming) (EC 6.3.2.3), encoded by Sden_2975 or MetaCyc_GHKQ_3084_MONOMER.
- H(+) + L-gamma-glutamyl-L-cysteinate(1-) + ADP + phosphate ⇌ ATP + L-cysteine zwitterion + L-glutamate in the intracellular. L-glutamate:L-cysteine gamma-ligase (ADP-forming) (EC 6.3.2.2), encoded by Sden_1219 or MetaCyc_GHKQ_1260_MONOMER.
- H2O + L-cysteinylglycine ⇌ glycine + L-cysteine zwitterion in the intracellular. L-cysteinylglycine dipeptidase (EC 3.4.11.1, 3.4.11.2, 3.4.11.23, 3.4.13.-, 3.4.13.18, 3.4.13.3), encoded by Sden_1723 or Sden_2915 or Sden_0871 or Sden_3168 or Sden_1011 or MetaCyc_GHKQ_1046_MONOMER.
- H2O + R-S-Cysteinylglycine ⇌ S-alkyl-L-cysteine + glycine in the intracellular. R04951 (EC 3.4.11.1, 3.4.11.2, 3.4.11.23, 3.4.13.-), encoded by Sden_1723 or Sden_2915 or Sden_0871 or Sden_3168 or Sden_1011.
- H2O + R-S-Glutathione ⇌ H(+) + R-S-Cysteinylglycine + L-glutamate in the intracellular. (5-Glutamyl)-peptide:amino-acid 5-glutamyltransferase (EC 2.3.2.2), encoded by Sden_1655.
- H2O + glutathione ⇌ L-cysteinylglycine + L-glutamate in the intracellular. glutathione gamma-glutamylaminopeptidase (EC 2.3.2.2, 3.4.11.4, 3.4.19.13), encoded by Sden_1655.
- H(+) + an L-amino acid + glutathione ⇌ 5-L-glutamyl amino acid + L-cysteinylglycine in the intracellular. glutathione:L-amino-acid 5-glutamyltransferase (EC 2.3.2.2), encoded by Sden_1655 or MetaCyc_GHKQ_1715_MONOMER.
- H(+) + an L-amino acid + 5-oxo-L-prolinate ⇌ 5-L-glutamyl amino acid in the intracellular. (5-L-Glutamyl)-L-amino-acid 5-glutamyltransferase (cyclizing) (EC 2.3.2.4), no gene assigned.
- 2 H2O + ATP + 5-oxo-L-prolinate ⇌ H(+) + ADP + L-glutamate + phosphate in the intracellular. 5-oxo-L-proline amidohydrolase (ATP-hydrolysing) (EC 3.5.2.9), no gene assigned.
- hexyl group + R-S-Glutathione ⇌ glutathione + RX in the intracellular. RX:glutathione R-transferase (EC 2.5.1.18), encoded by Sden_0739 or Sden_0764 or Sden_3511.
- H(+) + 5'-S-methyl-5'-thioadenosine + spermine(4+) ⇌ spermidine(3+) + S-adenosylmethioninaminium in the intracellular. S-adenosylmethioninamine:spermidine 3-aminopropyltransferase (EC 2.5.1.16, 2.5.1.22), encoded by Sden_0699.
- H(+) + spermidine(3+) + 5'-S-methyl-5'-thioadenosine ⇌ putrescine + S-adenosylmethioninaminium in the intracellular. S-adenosylmethioninamine:putrescine 3-aminopropyltransferase (EC 2.5.1.16), encoded by Sden_0699 or MetaCyc_GHKQ_3152_MONOMER or MetaCyc_GHKQ_723_MONOMER.
- H(+) + 5'-S-methyl-5'-thioadenosine + aminopropylcadaverine ⇌ S-adenosylmethioninaminium + cadaverine in the intracellular. S-adenosylmethioninamine:cadaverine 3-aminopropyltransferase (EC 2.5.1.16), encoded by Sden_0699.

Genes: Sden_1935, MetaCyc_GHKQ_2008_MONOMER, Sden_2079, MetaCyc_GHKQ_2155_MONOMER, Sden_0699, MetaCyc_GHKQ_3152_MONOMER, MetaCyc_GHKQ_723_MONOMER, Sden_1723, Sden_2915, Sden_0871, Sden_3168, Sden_1011, Sden_1655, Sden_2552, Sden_2679, MetaCyc_GHKQ_2780_MONOMER, MetaCyc_GHKQ_2653_MONOMER, Sden_1831, Sden_2561, Sden_2975, MetaCyc_GHKQ_3084_MONOMER, Sden_1219, MetaCyc_GHKQ_1260_MONOMER, MetaCyc_GHKQ_1046_MONOMER, MetaCyc_GHKQ_1715_MONOMER, Sden_0739, Sden_0764, Sden_3511, Sden_3592, MetaCyc_GHKQ_3714_MONOMER